Yersinia pestis CO92_GCF_000009065.1.seed (wupeng1998/PEAR): Terpenoid backbone biosynthesis
Organism: Yersinia pestis CO92
11 reactions and 7 genes.
The model file names no subsystems; reactions are grouped by the subsystem or pathway that their identifiers have in BiGG, VMH, KEGG or MetaCyc, so a group may be only a fragment of its pathway.

- NADP + 2-C-methyl-D-erythritol4-phosphate <=> NADPH + H+ + 1-deoxy-D-xylulose5-phosphate in the cytosol. 1-Deoxy-D-xylulose-5-phosphate isomeroreductase (EC 1.1.1.267), encoded by ispC.
- CTP + 2-C-methyl-D-erythritol4-phosphate => PPi + 4--cytidine5-diphospho-2-C-methyl-D-erythritol in the cytosol. CTP: 2-C-Methyl-D-erythritol 4-phosphate cytidylyltransferase (EC 2.7.7.60), encoded by ispD.
- ATP + 4--cytidine5-diphospho-2-C-methyl-D-erythritol => ADP + H+ + 2-phospho-4--cytidine5-diphospho-2-C-methyl-D-erythritol in the cytosol. ATP:4-(Cytidine 5'-diphospho)-2-C-methyl-D-erythritol 2-phosphotransferase (EC 2.7.1.148), encoded by ispE.
- 2-phospho-4--cytidine5-diphospho-2-C-methyl-D-erythritol <=> CMP + 2-C-methyl-D-erythritol2-4-cyclodiphosphate in the cytosol. 2-Phospho-4-(cytidine 5'-diphospho)-2-C-methyl-D-erythritol CMP-lyase (cyclizing) (EC 4.6.1.12), encoded by ispF.
- 2 H+ + 2-C-methyl-D-erythritol2-4-cyclodiphosphate + 2 Reducedferredoxin => H2O + 1-Hydroxy-2-methyl-2-butenyl 4-diphosphate + 2 Oxidizedferredoxin in the cytosol. (E)-4-hydroxy-3-methylbut-2-en-1-yl-diphosphate:oxidized ferredoxinoxidoreductase (hydrating) (EC 1.17.7.1), no gene assigned.
- NADH + H+ + 1-Hydroxy-2-methyl-2-butenyl 4-diphosphate => H2O + NAD + DMAPP in the cytosol. 1-hydroxy-2-methyl-2-(E)-butenyl 4-diphosphate reductase (dmpp) (EC 1.17.1.2), encoded by ispH.
- Isopentenyldiphosphate + DMAPP => PPi + H+ + Geranyldiphosphate in the cytosol. Dimethylallyl-diphosphate:isopentenyl-diphosphate (EC 2.5.1.1), encoded by ispA.
- Isopentenyldiphosphate + Geranyldiphosphate => PPi + H+ + Farnesyldiphosphate in the cytosol. Geranyl-diphosphate:isopentenyl-diphosphate geranyltrans-transferase (EC 2.5.1.10), encoded by ispA.
- 5 Isopentenyldiphosphate + Farnesyldiphosphate => 5 PPi + 5 H+ + Farnesylfarnesylgeraniol in the cytosol. (2E,6E)-farnesyl-diphosphate:isopentenyl-diphosphate farnesyltranstransferase (adding 5 isopentenyl units) (EC 2.5.1.90), encoded by ispB.
- NADPH + H+ + 1-Hydroxy-2-methyl-2-butenyl 4-diphosphate => H2O + NADP + Isopentenyldiphosphate in the cytosol. isopentenyl-diphosphate:NAD(P)+ oxidoreductase (EC 1.17.1.2), encoded by ispH.
- 7 Isopentenyldiphosphate + trans,trans,cis-Geranylgeranyl diphosphate => 7 PPi + 7 H+ + Bactoprenyl diphosphate in the cytosol. (2E,6E)-farnesyl-diphosphate:isopentenyl-diphosphate cistransferase (adding 8 isopentenyl units) (EC 2.5.1.31), no gene assigned.